One subsystem of PR_BR_Cellulose (itsamit/BovineGut), a genome-scale metabolic model of an organism or community that the file does not name: 9 reactions and 10 genes.
The model file names no subsystems; reactions are grouped by the subsystem or pathway that their identifiers have in BiGG, VMH, KEGG or MetaCyc, so a group may be only a fragment of its pathway.

reaction | equation | compartment | EC | gene rule | PMID
2-Phosphoglycolate phosphohydrolase | 2-Phosphoglycolate + H2O → Glycolate + Phosphate | c0br | 3.1.3.18 | fig|6666666.1104739.peg.406 | -
1 2 Ethanediol NAD plus oxidoreductase | 1,2-Ethanediol + NAD ⇌ NADH + H+ + Glycolaldehyde | c0br | 1.1.1.77 | fig|6666666.1104739.peg.872 | -
hydroxypyruvate carboxy lyase glycolaldehyde forming | H+ + Hydroxypyruvate ⇌ CO2 + Glycolaldehyde | c0br | 4.1.1.40 | fig|6666666.1104739.peg.371 or fig|6666666.1104739.peg.206 | -
Oxalate:CoA ligase (AMP-forming) | Oxalate + ATP + CoA ⇌ Oxalyl-CoA + PPi + AMP | c0pr | 6.2.1.8 | fig|6666666.670881.peg.1141 | -
4 hydroxy 2 oxoglutarate glyoxylate lyase pyruvate forming | 4-Hydroxy-2-oxoglutarate ⇌ Glyoxalate + Pyruvate | c0pr | 4.1.3.16, 4.1.3.42 | (fig|6666666.670881.peg.909 and fig|6666666.670881.peg.909) or fig|6666666.670881.peg.909 | -
2 oxoglutarate glyoxylate succinaldehydetransferase decarboxylating | 2-Hydroxy-3-oxoadipate + CO2 ⇌ 2-Oxoglutarate + Glyoxalate + H+ | c0pr | 2.2.1.5 | fig|6666666.670881.peg.1775 | -
10-Formyltetrahydrofolate amidohydrolase | H2O + 10-Formyltetrahydrofolate → Formate + H+ + Tetrahydrofolate | c0pr | 3.5.1.10 | fig|6666666.670881.peg.494 | -
glycine synthase | NAD + Glycine + Tetrahydrofolate ⇌ NADH + CO2 + NH3 + 5-10-Methylenetetrahydrofolate | c0pr | 1.4.4.2, 1.8.1.4, 2.1.2.10 | fig|6666666.670881.peg.2154 | -
2-Phosphoglycolate phosphohydrolase | 2-Phosphoglycolate + H2O → Glycolate + Phosphate | c0pr | 3.1.3.18 | fig|6666666.670881.peg.1442 | -

Genes: fig|6666666.1104739.peg.406, fig|6666666.1104739.peg.872, fig|6666666.1104739.peg.371, fig|6666666.1104739.peg.206, fig|6666666.670881.peg.1141, fig|6666666.670881.peg.2154, fig|6666666.670881.peg.909, fig|6666666.670881.peg.494, fig|6666666.670881.peg.1442, fig|6666666.670881.peg.1775

Subsystem: Glyoxylate and dicarboxylate metabolism